Fatty acid synthesis in an organism or community that the file does not name
Subsystem of lane121s003979_bin.1.s (franciscozorrilla/soil_auxo), a genome-scale metabolic model of an organism or community that the file does not name. It holds 4 reactions and 9 genes.
The model file names no subsystems; reactions are grouped by the subsystem or pathway that their identifiers have in BiGG, VMH, KEGG or MetaCyc, so a group may be only a fragment of its pathway.

1. Fatty acid biosynthesis (n-C14:1)
   Dodecanoyl-ACP (n-C12:0ACP) + 2 H+ + Malonyl-[acyl-carrier protein] + NADPH => Acyl carrier protein + CO2 + H2O + NADP+ + Cis-tetradec-7-enoyl-[acyl-carrier protein] (n-C14:1)  (cytosol)
   Genes: NODE_2_length_434209_cov_115_571879_89 or (NODE_1_length_1346747_cov_118_252067_110 and NODE_2_length_434209_cov_115_571879_89)
   MetaNetX MNXR99417

2. B-ketoacyl synthetase (octadecanoate), EC 2.3.1.41
   Acetyl-CoA + 23 H+ + 8 Malonyl CoA + 16 NADPH => 8 CO2 + 9 CoA + 7 H2O + 16 NADP+ + Octadecanoate (n-C18:0)  (cytosol)
   Genes: (NODE_15_length_116552_cov_121_008980_93 and NODE_1_length_1346747_cov_118_252067_468 and NODE_1_length_1346747_cov_118_252067_469 and NODE_2_length_434209_cov_115_571879_277) or (NODE_1_length_1346747_cov_118_252067_468 and NODE_1_length_1346747_cov_118_252067_469 and NODE_2_length_434209_cov_115_571879_241 and NODE_2_length_434209_cov_115_571879_277 and NODE_2_length_434209_cov_115_571879_278 and NODE_6_length_279461_cov_97_474279_49)
   MetaNetX MNXR100911

3. B-ketoacyl synthetase (n-C18:1)
   Acetyl-CoA + 22 H+ + 8 Malonyl CoA + 15 NADPH => 8 CO2 + 9 CoA + 7 H2O + 15 NADP+ + Octadecenoate (n-C18:1)  (cytosol)
   Genes: (NODE_15_length_116552_cov_121_008980_93 and NODE_1_length_1346747_cov_118_252067_468 and NODE_1_length_1346747_cov_118_252067_469 and NODE_2_length_434209_cov_115_571879_277) or (NODE_1_length_1346747_cov_118_252067_468 and NODE_1_length_1346747_cov_118_252067_469 and NODE_2_length_434209_cov_115_571879_241 and NODE_2_length_434209_cov_115_571879_277 and NODE_2_length_434209_cov_115_571879_278 and NODE_6_length_279461_cov_97_474279_49)
   MetaNetX MNXR100915

4. B-ketoacyl synthetase (n-C16:1)
   Acetyl-CoA + 19 H+ + 7 Malonyl CoA + 13 NADPH => 7 CO2 + 8 CoA + 6 H2O + Hexadecenoate (n-C16:1) + 13 NADP+  (cytosol)
   Genes: (NODE_15_length_116552_cov_121_008980_93 and NODE_1_length_1346747_cov_118_252067_468 and NODE_1_length_1346747_cov_118_252067_469 and NODE_2_length_434209_cov_115_571879_277) or (NODE_1_length_1346747_cov_118_252067_468 and NODE_1_length_1346747_cov_118_252067_469 and NODE_2_length_434209_cov_115_571879_241 and NODE_2_length_434209_cov_115_571879_277 and NODE_2_length_434209_cov_115_571879_278 and NODE_6_length_279461_cov_97_474279_49)
   MetaNetX MNXR100923